Pathway: Sulfur metabolism - Dehalococcoides mccartyi VS
KEGG pathway dev00920
Organism: Dehalococcoides mccartyi VS (Prokaryotes > Bacteria > Chloroflexota > Dehalococcoides)
Projected from a reference pathway through KEGG orthologs, so not all of it need apply to this organism.
Class: Metabolism > Energy metabolism

[Cysteine biosynthesis, serine => cysteine (module M00021, complete in this genome)]
1. L-Serine => O-Acetyl-L-serine. L-Serine + Acetyl-CoA <=> O-Acetyl-L-serine + CoA (R00586, EC 2.3.1.30). Catalysed by serine O-acetyltransferase: cysE (DhcVS_1472).
2. O-Acetyl-L-serine + Hydrogen sulfide => L-Cysteine. O-Acetyl-L-serine + Hydrogen sulfide <=> L-Cysteine + Acetate (R00897, EC 2.5.1.47). Catalysed by cysteine synthase: cysK (DhcVS_953).

[Modules complete in this genome]
  Cysteine biosynthesis, serine => cysteine (M00021)
